One subsystem of output_pathwaytools_HS (PaulineGHG/aucomana), a genome-scale metabolic model of an organism or community that the file does not name: 3 reactions and 2 genes.

reaction | equation | compartment | EC | gene rule | PMID
bifunctional chitinase/lysozyme | chitin + H2O → 2 a chitodextrin | cytosol | - | CP000802_1_3535 | -
bifunctional chitinase/lysozyme | a chitodextrin + H2O → N,N'-diacetylchitobiose | cytosol | - | CP000802_1_3535 | -
N,N'-diacetylchitobiose β-N-acetylglucosaminidase | N,N'-diacetylchitobiose + H2O → 2 N-Acetyl-D-glucosamine | cytosol | - | CP000802_1_1225 | -

Genes: CP000802_1_3535, CP000802_1_1225

Subsystem: chitin degradation III (Serratia)